A KEGG organism pathway
Organism: Rhodococcus sp. WB9 (Prokaryotes > Bacteria > Actinomycetota > Rhodococcus) (part 2 of 3)
Projected from a reference pathway through KEGG orthologs, so not all of it need apply to this organism.

[Reaction sequence 21 (genes listed for only part of it)]
(5) S-(Hercyn-2-yl)-L-cysteine S-oxide => Ergothioneine. Reaction R11023. No gene is listed for this step.

[Reaction sequence 22 (genes listed for only part of it)]
(1) Lycopene <=> gamma-Carotene (R05341, EC 5.5.1.19). Catalysed by lycopene beta-cyclase: FND50_18225.
(2) gamma-Carotene <=> beta-Carotene (R03824, EC 5.5.1.19). Catalysed by lycopene beta-cyclase: FND50_18225.
(3) beta-Carotene <=> beta-Cryptoxanthin. Reaction R07558. No gene is listed for this step.
(4) beta-Cryptoxanthin <=> Zeaxanthin. Reaction R07559. No gene is listed for this step.

[Further reactions]
  Obtusifoliol <=> 4alpha-Methyl-5alpha-ergosta-8,14,24(28)-trien-3beta-ol. Obtusifoliol + 3 [Reduced NADPH---hemoprotein reductase] + 3 Oxygen <=> 4alpha-Methyl-5alpha-ergosta-8,14,24(28)-trien-3beta-ol + Formate + 3 [Oxidized NADPH---hemoprotein reductase] + 4 H2O (R05731, EC 1.14.14.154). Catalysed by sterol 14alpha-demethylase: FND50_06205.
  Lanosterol <=> 4,4-Dimethyl-5alpha-cholesta-8,14,24-trien-3beta-ol. Lanosterol + 3 [Reduced NADPH---hemoprotein reductase] + 3 Oxygen <=> 4,4-Dimethyl-5alpha-cholesta-8,14,24-trien-3beta-ol + Formate + 3 [Oxidized NADPH---hemoprotein reductase] + 4 H2O (R05640, EC 1.14.14.154). Catalysed by sterol 14alpha-demethylase: FND50_06205.
  OPC8-CoA <=> trans-2-Enoyl-OPC8-CoA. OPC8-CoA + FAD <=> trans-2-Enoyl-OPC8-CoA + FADH2 (R07888, EC 1.3.3.6). Catalysed by acyl-CoA oxidase: FND50_28455.
  3-Oxo-OPC8-CoA <=> OPC6-CoA. OPC6-CoA + Acetyl-CoA <=> CoA + 3-Oxo-OPC8-CoA (R07891, EC 2.3.1.16). Catalysed by acetyl-CoA acyltransferase: FND50_02010, FND50_05130, FND50_05495, FND50_06240, FND50_08065, FND50_10045, FND50_11390, FND50_16495, FND50_20600, FND50_29665, FND50_32355, FND50_34410, FND50_34865.
  OPC6-CoA <=> trans-2-Enoyl-OPC6-CoA. OPC6-CoA + FAD <=> trans-2-Enoyl-OPC6-CoA + FADH2 (R07892, EC 1.3.3.6). Catalysed by acyl-CoA oxidase: FND50_28455.
  3-Oxo-OPC6-CoA <=> OPC4-CoA. OPC4-CoA + Acetyl-CoA <=> CoA + 3-Oxo-OPC6-CoA (R07895, EC 2.3.1.16). Catalysed by acetyl-CoA acyltransferase: FND50_02010, FND50_05130, FND50_05495, FND50_06240, FND50_08065, FND50_10045, FND50_11390, FND50_16495, FND50_20600, FND50_29665, FND50_32355, FND50_34410, FND50_34865.
  OPC4-CoA <=> trans-2-Enoyl-OPC4-CoA. OPC4-CoA + FAD <=> trans-2-Enoyl-OPC4-CoA + FADH2 (R07896, EC 1.3.3.6). Catalysed by acyl-CoA oxidase: FND50_28455.
  3-Oxo-OPC4-CoA <=> (+)-7-Isojasmonic acid CoA. (+)-7-Isojasmonic acid CoA + Acetyl-CoA <=> CoA + 3-Oxo-OPC4-CoA (R07899, EC 2.3.1.16). Catalysed by acetyl-CoA acyltransferase: FND50_02010, FND50_05130, FND50_05495, FND50_06240, FND50_08065, FND50_10045, FND50_11390, FND50_16495, FND50_20600, FND50_29665, FND50_32355, FND50_34410, FND50_34865.
  Acetyl-CoA <=> Acetoacetyl-CoA. 2 Acetyl-CoA <=> CoA + Acetoacetyl-CoA (R00238, EC 2.3.1.16, 2.3.1.9). Catalysed by acetyl-CoA C-acetyltransferase: FND50_01725, FND50_03250, FND50_06265, FND50_08735, FND50_08980, FND50_10780, FND50_11525, FND50_21135, FND50_24670, FND50_25585, FND50_26425, FND50_27540, FND50_30890, FND50_32630, FND50_32835, FND50_32845, FND50_35230, FND50_35610; acetyl-CoA acyltransferase: FND50_02010, FND50_05130, FND50_05495, FND50_06240, FND50_08065, FND50_10045, FND50_11390, FND50_16495, FND50_20600, FND50_29665, FND50_32355, FND50_34410, FND50_34865.
  2-Phosphoglycolate <=> Glycolate. 2-Phosphoglycolate + H2O <=> Glycolate + Orthophosphate (R01334, EC 3.1.3.18). Catalysed by phosphoglycolate phosphatase: FND50_23900.
  Glycolate + Oxygen <=> Glyoxylate + Hydrogen peroxide (R00475, EC 1.1.3.15). Catalysed by glycolate dehydrogenase FAD-linked subunit: FND50_20530, FND50_26275, FND50_35210.
  Hydrogen peroxide <=> Oxygen. 2 Hydrogen peroxide <=> Oxygen + 2 H2O (R00009, EC 1.11.1.6). Catalysed by catalase: FND50_03765, FND50_11495, FND50_12005, FND50_20475, FND50_20910, FND50_35315.
  Glyoxylate + L-Glutamate <=> 2-Oxoglutarate + Glycine. Glycine + 2-Oxoglutarate <=> Glyoxylate + L-Glutamate (R00372, EC 2.6.1.-). Catalysed by 2-aminoadipate transaminase: FND50_13860.
  Glycine <=> L-Serine. 5,10-Methylenetetrahydrofolate + Glycine + H2O <=> Tetrahydrofolate + L-Serine (R00945, EC 2.1.2.1). Catalysed by glycine hydroxymethyltransferase: FND50_11615, FND50_27255, FND50_32165.
  Hydroxypyruvate <=> D-Glycerate. D-Glycerate + NAD+ <=> Hydroxypyruvate + NADH + H+ (R01388, EC 1.1.1.26). Catalysed by glyoxylate reductase: FND50_07355.
  Glycine <=> Ammonia. Glycine + Tetrahydrofolate + NAD+ <=> 5,10-Methylenetetrahydrofolate + Ammonia + CO2 + NADH + H+ (R01221, EC 1.4.1.27). Catalysed by glycine cleavage system P protein (glycine dehydrogenase): gcvP (FND50_22475), gcvP (FND50_32150); dihydrolipoyl dehydrogenase: lpdA (FND50_28895), lpdA (FND50_32140), lpdA (FND50_34020), lpdA (FND50_35160); glycine cleavage system T protein (aminomethyltransferase): gcvT (FND50_23715), gcvT (FND50_32155); glycine cleavage system H protein: gcvH (FND50_22500), FND50_27290, gcvH (FND50_32160).
  2-Polyprenyl-6-hydroxyphenol <=> 2-Polyprenyl-6-methoxyphenol. 2-Polyprenyl-6-hydroxyphenol + S-Adenosyl-L-methionine <=> 2-Polyprenyl-6-methoxyphenol + S-Adenosyl-L-homocysteine (R08769, EC 2.1.1.222). Catalysed by 2-polyprenyl-6-hydroxyphenyl methylase / 3-demethylubiquinone-9 3-methyltransferase: ubiG (FND50_08255).
  2-Methoxy-6-all-trans-polyprenyl-1,4-benzoquinol <=> 5-Methoxy-2-methyl-3-(all-trans-polyprenyl)benzene-1,4-diol. S-Adenosyl-L-methionine + 2-Methoxy-6-all-trans-polyprenyl-1,4-benzoquinol <=> S-Adenosyl-L-homocysteine + 5-Methoxy-2-methyl-3-(all-trans-polyprenyl)benzene-1,4-diol (R09737, EC 2.1.1.201). Catalysed by demethylmenaquinone methyltransferase / 2-methoxy-6-polyprenyl-1,4-benzoquinol methylase: FND50_28125.
  3-Demethylubiquinol <=> Ubiquinol. S-Adenosyl-L-methionine + 3-Demethylubiquinol <=> S-Adenosyl-L-homocysteine + Ubiquinol (R12657, EC 2.1.1.64). Catalysed by 2-polyprenyl-6-hydroxyphenyl methylase / 3-demethylubiquinone-9 3-methyltransferase: ubiG.
  D-Fructose 6-phosphate <=> D-Mannose 6-phosphate. D-Mannose 6-phosphate <=> D-Fructose 6-phosphate (R00772, EC 5.3.1.8). Catalysed by mannose-6-phosphate isomerase: manA (FND50_14135).
  D-Mannose 6-phosphate <=> D-Mannose 1-phosphate (R01818, EC 5.4.2.8). Catalysed by phosphomannomutase: FND50_13825, FND50_14125.
  D-Mannose 1-phosphate <=> GDP-mannose. GTP + D-Mannose 1-phosphate <=> Diphosphate + GDP-mannose (R00885, EC 2.7.7.13). Catalysed by mannose-1-phosphate guanylyltransferase: FND50_14080.
  L-Galactose <=> L-Galactono-1,4-lactone. L-Galactose + NAD+ <=> L-Galactono-1,4-lactone + NADH + H+ (R07675, EC 1.1.1.122). Catalysed by D-threo-aldose 1-dehydrogenase: FND50_30230.
  Anthraniloyl-CoA <=> 2-Methylquinolin-4-ol. Anthraniloyl-CoA + 2 Malonyl-CoA <=> 2-Methylquinolin-4-ol + 3 CO2 + 3 CoA (R12049, EC 2.3.1.-). Catalysed by acyl carrier protein: FND50_18805, FND50_23990.
  Indoleglycerol phosphate <=> Indole. Indoleglycerol phosphate <=> Indole + D-Glyceraldehyde 3-phosphate (R02340, EC 4.2.1.20). Catalysed by tryptophan synthase alpha chain: FND50_23030; tryptophan synthase beta chain: trpB; tryptophan synthase beta chain: FND50_04835.
  L-Methionine <=> S-Adenosyl-L-methionine. Orthophosphate + Diphosphate + S-Adenosyl-L-methionine <=> ATP + L-Methionine + H2O (R00177, EC 2.5.1.6). Catalysed by S-adenosylmethionine synthetase: FND50_17890.
  L-4-Hydroxyphenylglycine + L-Arginine + L-Serine <=> Nocardicin G. 5 ATP + 3 L-4-Hydroxyphenylglycine + L-Arginine + L-Serine + H2O <=> 5 AMP + 5 Diphosphate + Nocardicin G + L-4-Hydroxyphenylglycyl-L-arginine (R10880). Catalysed by MbtH protein: FND50_06430.
  Nocardicin C <=> Nocardicin A. Nocardicin C + 4 Reduced ferredoxin + 4 H+ + 2 Oxygen <=> Nocardicin A + 4 Oxidized ferredoxin + 3 H2O (R10882, EC 1.14.15.43). Catalysed by nocardicin C N-oxygenase: FND50_30435.
  delta-Carotene <=> alpha-Carotene (R06962, EC 5.5.1.19). Catalysed by lycopene beta-cyclase: FND50_18225.
  Fe-coproporphyrin III <=> Heme. Fe-coproporphyrin III + 2 Hydrogen peroxide <=> Heme + 2 CO2 + 4 H2O (R11522, EC 1.3.98.5). Catalysed by hydrogen peroxide-dependent heme synthase: FND50_16530.
  L-Arogenate <=> L-Phenylalanine. L-Arogenate <=> L-Phenylalanine + H2O + CO2 (R00691, EC 4.2.1.51). Catalysed by prephenate dehydratase: pheA.
  3-Dehydroshikimate <=> 3,4-Dihydroxybenzoate. 3-Dehydroshikimate <=> 3,4-Dihydroxybenzoate + H2O (R01627, EC 4.2.1.118). Catalysed by 3-dehydroshikimate dehydratase: FND50_24805.
  trans,trans-Farnesyl diphosphate <=> di-trans,poly-cis-Undecaprenyl diphosphate. trans,trans-Farnesyl diphosphate + 8 Isopentenyl diphosphate <=> di-trans,poly-cis-Undecaprenyl diphosphate + 8 Diphosphate (R06447, EC 2.5.1.31). Catalysed by undecaprenyl diphosphate synthase: FND50_24110.
  Lanosterol <=> 4,4-Dimethyl-5alpha-cholesta-8,14,24-trien-3beta-ol. Lanosterol + 6 Reduced ferredoxin + 6 H+ + 3 Oxygen <=> 4,4-Dimethyl-5alpha-cholesta-8,14,24-trien-3beta-ol + Formate + 6 Oxidized ferredoxin + 4 H2O (R12323, EC 1.14.15.36). Catalysed by sterol 14alpha-demethylase: FND50_06205.
  Acyl-carrier protein + Malonyl-CoA <=> Malonyl-[acyl-carrier protein]. Malonyl-CoA + Acyl-carrier protein <=> CoA + Malonyl-[acyl-carrier protein] (R01626, EC 2.3.1.39). Catalysed by [acyl-carrier-protein] S-malonyltransferase: FND50_23985.
  Links Long-chain acyl-[acyl-carrier protein] + Malonyl-[acyl-carrier protein] and Acyl-carrier protein + Long-chain 3-oxoacyl-[acyl-carrier protein]. Long-chain acyl-[acyl-carrier protein] + Malonyl-[acyl-carrier protein] <=> Long-chain 3-oxoacyl-[acyl-carrier protein] + CO2 + Acyl-carrier protein (R13258, EC 2.3.1.293). Catalysed by meromycolic acid 3-oxoacyl-[acyl-carrier protein] synthase I: FND50_23995.
  Links Very-long-chain acyl-[acyl-carrier protein] + Malonyl-[acyl-carrier protein] and Acyl-carrier protein + Very-long-chain 3-oxoacyl-[acyl-carrier protein]. Very-long-chain acyl-[acyl-carrier protein] + Malonyl-[acyl-carrier protein] <=> Very-long-chain 3-oxoacyl-[acyl-carrier protein] + CO2 + Acyl-carrier protein (R13262, EC 2.3.1.293). Catalysed by meromycolic acid 3-oxoacyl-[acyl-carrier protein] synthase I: FND50_23995.
  Ultra-long-chain mono-unsaturated acyl-[acyl-carrier protein] + Malonyl-[acyl-carrier protein] <=> Ultra-long-chain mono-unsaturated 3-oxo-fatty acyl-[acyl-carrier protein]. Ultra-long-chain mono-unsaturated acyl-[acyl-carrier protein] + Malonyl-[acyl-carrier protein] <=> Ultra-long-chain mono-unsaturated 3-oxo-fatty acyl-[acyl-carrier protein] + CO2 + Acyl-carrier protein (R13266, EC 2.3.1.293). Catalysed by meromycolic acid 3-oxoacyl-[acyl-carrier protein] synthase I: FND50_23995.
  Ultra-long-chain mono-unsaturated 3-oxo-fatty acyl-[acyl-carrier protein] <=> Ultra-long-chain mono-unsaturated (3R)-3-hydroxyacyl-[acyl-carrier protein]. Ultra-long-chain mono-unsaturated (3R)-3-hydroxyacyl-[acyl-carrier protein] + NADP+ <=> Ultra-long-chain mono-unsaturated 3-oxo-fatty acyl-[acyl-carrier protein] + NADPH + H+ (R13267, EC 1.1.1.-). Catalysed by meromycolic acid 3-oxoacyl-[acyl-carrier protein] reductase: FND50_18275.
  Ultra-long-chain mono-unsaturated (3R)-3-hydroxyacyl-[acyl-carrier protein] <=> Ultra-long-chain mono-unsaturated trans-2-enoyl-[acyl-carrier protein]. Ultra-long-chain mono-unsaturated (3R)-3-hydroxyacyl-[acyl-carrier protein] <=> Ultra-long-chain mono-unsaturated trans-2-enoyl-[acyl-carrier protein] + H2O (R13268, EC 4.2.1.-). Catalysed by meromycolic acid (3R)-3-hydroxyacyl-[acyl-carrier protein] dehydratase HadA: FND50_28080; meromycolic acid (3R)-3-hydroxyacyl-[acyl-carrier protein] dehydratase HadB: hadB (FND50_28075).
  Ultra-long-chain mono-unsaturated trans-2-enoyl-[acyl-carrier protein] <=> Ultra-long-chain mono-unsaturated acyl-[acyl-carrier protein]. Ultra-long-chain mono-unsaturated acyl-[acyl-carrier protein] + NAD+ <=> Ultra-long-chain mono-unsaturated trans-2-enoyl-[acyl-carrier protein] + NADH + H+ (R13269, EC 1.3.1.118). Catalysed by meromycolic acid enoyl-[acyl-carrier protein] reductase: fabI (FND50_18280).
  Ultra-long-chain di-unsaturated 3-oxo-fatty acyl-[acyl-carrier protein] <=> Ultra-long-chain di-unsaturated (3R)-3-hydroxyacyl-[acyl-carrier protein]. Ultra-long-chain di-unsaturated (3R)-3-hydroxyacyl-[acyl-carrier protein] + NADP+ <=> Ultra-long-chain di-unsaturated 3-oxo-fatty acyl-[acyl-carrier protein] + NADPH + H+ (R13271, EC 1.1.1.-). Catalysed by meromycolic acid 3-oxoacyl-[acyl-carrier protein] reductase: FND50_18275.
  Ultra-long-chain di-unsaturated (3R)-3-hydroxyacyl-[acyl-carrier protein] <=> Ultra-long-chain di-unsaturated trans-2-enoyl-[acyl-carrier protein]. Ultra-long-chain di-unsaturated (3R)-3-hydroxyacyl-[acyl-carrier protein] <=> Ultra-long-chain di-unsaturated trans-2-enoyl-[acyl-carrier protein] + H2O (R13272, EC 4.2.1.-). Catalysed by meromycolic acid (3R)-3-hydroxyacyl-[acyl-carrier protein] dehydratase HadB: hadB.
  Ultra-long-chain di-unsaturated trans-2-enoyl-[acyl-carrier protein] <=> Ultra-long-chain di-unsaturated acyl-[acyl-carrier protein]. Ultra-long-chain di-unsaturated acyl-[acyl-carrier protein] + NAD+ <=> Ultra-long-chain di-unsaturated trans-2-enoyl-[acyl-carrier protein] + NADH + H+ (R13273, EC 1.3.1.118). Catalysed by meromycolic acid enoyl-[acyl-carrier protein] reductase: fabI.
  Acetyl-CoA <=> Malonyl-CoA. ATP + Acetyl-CoA + HCO3- <=> ADP + Orthophosphate + Malonyl-CoA (R00742, EC 6.4.1.2). Catalysed by acetyl-CoA carboxylase biotin carboxyl carrier protein: FND50_14265; acetyl-CoA/propionyl-CoA/long-chain acyl-CoA carboxylase, biotin carboxylase, biotin carboxyl carrier protein: FND50_01080, FND50_13960; acetyl-CoA/propionyl-CoA carboxylase carboxyl transferase subunit: FND50_24000.
  Acetaldehyde <=> Acetate. Acetaldehyde + NAD+ + H2O <=> Acetate + NADH + H+ (R00710, EC 1.2.1.3). Catalysed by aldehyde dehydrogenase (NAD+): FND50_06165, FND50_08645, FND50_17015, FND50_21585, FND50_32705, FND50_33410, FND50_33505, FND50_33510, FND50_33610.
  Acetate <=> Acetyl-CoA. ATP + Acetate + CoA <=> AMP + Diphosphate + Acetyl-CoA (R00235, EC 6.2.1.1). Catalysed by acetyl-CoA synthetase: acs (FND50_03885), FND50_05470, FND50_15440, acsA (FND50_18825), FND50_26405, FND50_32690.
  Propanoyl-CoA + Acetyl-CoA <=> 2-Methylacetoacetyl-CoA. Propanoyl-CoA + Acetyl-CoA <=> CoA + 2-Methylacetoacetyl-CoA (R00927, EC 2.3.1.16). Catalysed by acetyl-CoA acyltransferase: FND50_02010, FND50_05130, FND50_05495, FND50_06240, FND50_08065, FND50_10045, FND50_11390, FND50_16495, FND50_20600, FND50_29665, FND50_32355, FND50_34410, FND50_34865.
  cis-beta-D-Glucosyl-2-hydroxycinnamate <=> cis-2-Hydroxycinnamate. cis-beta-D-Glucosyl-2-hydroxycinnamate + H2O <=> cis-2-Hydroxycinnamate + D-Glucose (R04998, EC 3.2.1.21). Catalysed by beta-glucosidase: FND50_23145.
  Acetaldehyde <=> Acetate. Acetaldehyde + NADP+ + H2O <=> Acetate + NADPH + H+ (R00711, EC 1.2.1.5, 1.2.1.-). Catalysed by aldehyde dehydrogenase (NAD(P)+): FND50_26935; aldehyde dehydrogenase: FND50_12910.
  Malonyl-CoA <=> Dodecanoyl-[acyl-carrier protein]. Malonyl-CoA + Acetyl-CoA <=> Dodecanoyl-[acyl-carrier protein] (R11671). Catalysed by 3-oxoacyl-[acyl-carrier protein] reductase: FND50_05490, FND50_07260, FND50_08730, FND50_21120, FND50_21155, FND50_25825, FND50_26415, FND50_29895, FND50_31855, FND50_32425, fabG (FND50_32635), fabG (FND50_32865); [acyl-carrier-protein] S-malonyltransferase: FND50_23985.
  Pyruvate <=> Phosphoenolpyruvate. ATP + Pyruvate + H2O <=> AMP + Phosphoenolpyruvate + Orthophosphate (R00199, EC 2.7.9.2). Catalysed by pyruvate, water dikinase: ppsA (FND50_18860).
  Pyruvate <=> Phosphoenolpyruvate. ATP + Pyruvate <=> ADP + Phosphoenolpyruvate (R00200, EC 2.7.1.40). Catalysed by pyruvate kinase: pyk (FND50_23005), pyk (FND50_31180).
  Pyruvate <=> Acetyl-CoA. Pyruvate + CoA + NAD+ <=> Acetyl-CoA + CO2 + NADH + H+ (R00209, EC 1.2.1.104). Catalysed by pyruvate dehydrogenase E1 component subunit alpha: pdhA (FND50_18820); pyruvate dehydrogenase E1 component subunit beta: FND50_18815; pyruvate dehydrogenase E1 component: aceE (FND50_23975), aceE (FND50_31185), FND50_33985; dihydrolipoyl dehydrogenase: lpdA; pyruvate dehydrogenase E2 component (dihydrolipoyllysine-residue acetyltransferase): FND50_18810, sucB (FND50_23730).
  Pyruvate <=> Acetyl-CoA. 2 Reduced ferredoxin + Acetyl-CoA + CO2 + 2 H+ <=> 2 Oxidized ferredoxin + Pyruvate + CoA (R01196, EC 1.2.7.11). Catalysed by 2-oxoglutarate/2-oxoacid ferredoxin oxidoreductase subunit alpha: FND50_30145; 2-oxoglutarate/2-oxoacid ferredoxin oxidoreductase subunit beta: FND50_30140.
  Oxaloacetate <=> Phosphoenolpyruvate. GTP + Oxaloacetate <=> GDP + Phosphoenolpyruvate + CO2 (R00431, EC 4.1.1.32). Catalysed by phosphoenolpyruvate carboxykinase (GTP): FND50_08630.
  Oxaloacetate <=> Phosphoenolpyruvate. ITP + Oxaloacetate <=> IDP + Phosphoenolpyruvate + CO2 (R00726, EC 4.1.1.32). Catalysed by phosphoenolpyruvate carboxykinase (GTP): FND50_08630.
  Sinapyl alcohol <=> Syringyl lignin (R03919, EC 1.11.1.21). Catalysed by catalase-peroxidase: katG (FND50_09070).
  Dopamine <=> 3,4-Dihydroxyphenylacetaldehyde. Dopamine + H2O + Oxygen <=> 3,4-Dihydroxyphenylacetaldehyde + Ammonia + Hydrogen peroxide (R04300, EC 1.4.3.21, 1.4.3.4). Catalysed by monoamine oxidase: FND50_26990; primary-amine oxidase: FND50_10320, FND50_31385, FND50_31800.
  L-Tyrosine <=> 3-(4-Hydroxyphenyl)pyruvate. L-Tyrosine + 2-Oxoglutarate <=> 3-(4-Hydroxyphenyl)pyruvate + L-Glutamate (R00734, EC 2.6.1.9). Catalysed by histidinol-phosphate aminotransferase: hisC, FND50_23125, FND50_23895, FND50_24265.
  Coniferyl alcohol <=> Guaiacyl lignin (R02596, EC 1.11.1.21). Catalysed by catalase-peroxidase: katG.
  4-Coumaryl alcohol <=> p-Hydroxyphenyl lignin (R04007, EC 1.11.1.21). Catalysed by catalase-peroxidase: katG.
  all-trans-Neurosporene <=> beta-Zeacarotene (R04801, EC 5.5.1.19). Catalysed by lycopene beta-cyclase: FND50_18225.
  Isopentenyl diphosphate + Geranyl diphosphate <=> 2-cis,6-trans-Farnesyl diphosphate. Geranyl diphosphate + Isopentenyl diphosphate <=> 2-cis,6-trans-Farnesyl diphosphate + Diphosphate (R08528, EC 2.5.1.68). Catalysed by short-chain Z-isoprenyl diphosphate synthase: FND50_11600.
  Dimethylallyl diphosphate <=> tRNA containing 6-isopentenyladenosine. Dimethylallyl diphosphate + tRNA adenine <=> Diphosphate + tRNA containing 6-isopentenyladenosine (R01122, EC 2.5.1.75). Catalysed by tRNA dimethylallyltransferase: miaA (FND50_16095).
  Dimethylallyl diphosphate <=> 1-Hydroxy-2-methyl-2-butenyl 4-diphosphate. Dimethylallyl diphosphate + 2 Oxidized ferredoxin + H2O <=> 1-Hydroxy-2-methyl-2-butenyl 4-diphosphate + 2 Reduced ferredoxin + 2 H+ (R08210, EC 1.17.7.4). Catalysed by 4-hydroxy-3-methylbut-2-en-1-yl diphosphate reductase: FND50_11670.
  Menaquinone <=> Menaquinol. Menaquinone + H+ + NADH <=> Menaquinol + NAD+ (R02964, EC 1.6.5.2). Catalysed by NAD(P)H dehydrogenase (quinone): FND50_14310; NAD(P)H dehydrogenase (quinone): FND50_01055, FND50_28880.
  (2S,3S)-2,3-Dihydro-2,3-dihydroxybenzoate <=> 2,3-Dihydroxybenzoate. (2S,3S)-2,3-Dihydro-2,3-dihydroxybenzoate + NAD+ <=> 2,3-Dihydroxybenzoate + NADH + H+ (R01505, EC 1.3.1.28). Catalysed by 2,3-dihydro-2,3-dihydroxybenzoate dehydrogenase: FND50_06790.
  2,3-Dihydroxybenzoate <=> Enterochelin. 6 ATP + 3 2,3-Dihydroxybenzoate + 3 L-Serine <=> Enterochelin + 6 AMP + 6 Diphosphate (R07644, EC 6.3.2.14). Catalysed by enterobactin synthetase component D / holo-[acyl-carrier protein] synthase: FND50_15740; 2,3-dihydroxybenzoate---[aryl-carrier protein] ligase: FND50_06785; L-serine---[L-seryl-carrier protein] ligase: FND50_20445.
  Phylloquinol <=> Phylloquinone. Phylloquinone + NADH + H+ <=> Phylloquinol + NAD+ (R03816, EC 1.6.5.2). Catalysed by NAD(P)H dehydrogenase (quinone): FND50_14310; NAD(P)H dehydrogenase (quinone): FND50_01055, FND50_28880.
  Diacetyl <=> (S)-Acetoin. Diacetyl + NADH + H+ <=> (S)-Acetoin + NAD+ (R09078, EC 1.1.1.304). Catalysed by meso-butanediol dehydrogenase / (S,S)-butanediol dehydrogenase / diacetyl reductase: FND50_09090.
  L-Valine <=> 3-Methyl-2-oxobutanoic acid. L-Valine + Pyruvate <=> 3-Methyl-2-oxobutanoic acid + L-Alanine (R01215, EC 2.6.1.66). Catalysed by alanine-synthesizing transaminase: FND50_09625.
  L-Valine <=> 3-Methyl-2-oxobutanoic acid. L-Valine + H2O + NAD+ <=> 3-Methyl-2-oxobutanoic acid + Ammonia + NADH + H+ (R01434, EC 1.4.1.23). Catalysed by valine dehydrogenase (NAD+): FND50_26450.
  2-Oxoglutarate <=> Succinyl-CoA. 2 Reduced ferredoxin + Succinyl-CoA + CO2 + 2 H+ <=> 2 Oxidized ferredoxin + 2-Oxoglutarate + CoA (R01197, EC 1.2.7.11, 1.2.7.3). Catalysed by 2-oxoglutarate/2-oxoacid ferredoxin oxidoreductase subunit alpha: FND50_30145; 2-oxoglutarate/2-oxoacid ferredoxin oxidoreductase subunit beta: FND50_30140.
  2-Oxoglutarate <=> Succinyl-CoA. 2-Oxoglutarate + CoA + NAD+ <=> Succinyl-CoA + CO2 + NADH + H+ (R08549, EC 1.2.1.105). Catalysed by dihydrolipoyl dehydrogenase: lpdA; multifunctional 2-oxoglutarate metabolism enzyme: FND50_12475.
  L-Glutamate <=> 2-Oxoglutarate. 2 L-Glutamate + NADP+ <=> L-Glutamine + 2-Oxoglutarate + NADPH + H+ (R00114, EC 1.4.1.13). Catalysed by glutamate synthase (NADPH) large chain: gltB (FND50_00940), gltB (FND50_23015), FND50_27145; glutamate synthase (NADPH) small chain: FND50_00945, FND50_23010.
  L-Glutamate <=> L-Glutamyl 5-phosphate. ATP + L-Glutamate <=> ADP + L-Glutamyl 5-phosphate (R00239, EC 2.7.2.11). Catalysed by glutamate 5-kinase: FND50_24525.
  L-Glutamate <=> N-Acetyl-L-glutamate. Acetyl-CoA + L-Glutamate <=> CoA + N-Acetyl-L-glutamate (R00259, EC 2.3.1.1). Catalysed by amino-acid N-acetyltransferase: FND50_15990; glutamate N-acetyltransferase / amino-acid N-acetyltransferase: argJ (FND50_22745); N-acetylglutamate synthase: FND50_29070.
  N-Acetyl-L-glutamate <=> N-Acetyl-L-glutamate 5-phosphate. ATP + N-Acetyl-L-glutamate <=> ADP + N-Acetyl-L-glutamate 5-phosphate (R02649, EC 2.7.2.8). Catalysed by acetylglutamate kinase: argB (FND50_22740).
  L-Glutamate + L-Aspartate 4-semialdehyde <=> 2-Oxoglutarate + L-2,4-Diaminobutanoate (R06977, EC 2.6.1.76). Catalysed by diaminobutyrate-2-oxoglutarate transaminase: ectB (FND50_24505).
  Uroporphyrinogen I <=> Coproporphyrinogen I. Uroporphyrinogen I <=> Coproporphyrinogen I + 4 CO2 (R04972, EC 4.1.1.37). Catalysed by uroporphyrinogen decarboxylase: hemE.
  Coproporphyrinogen III <=> Coproporphyrin III. Coproporphyrinogen III + 3 Oxygen <=> Coproporphyrin III + 3 Hydrogen peroxide (R04178, EC 1.3.3.15). Catalysed by protoporphyrinogen/coproporphyrinogen III oxidase: FND50_16525.
  Protoporphyrin <=> Magnesium protoporphyrin. ATP + Protoporphyrin + Magnesium cation + H2O <=> ADP + Orthophosphate + Magnesium protoporphyrin + 2 H+ (R03877, EC 6.6.1.1). Catalysed by magnesium chelatase subunit D: FND50_15530; magnesium chelatase subunit I: FND50_10280.
  Heme <=> Heme O. Heme + H2O + trans,trans-Farnesyl diphosphate <=> Heme O + Diphosphate (R07411, EC 2.5.1.141). Catalysed by heme o synthase: FND50_18035.
  Heme <=> Biliverdin. Heme + 6 Reduced ferredoxin + 3 Oxygen + 6 H+ <=> Biliverdin + Fe2+ + CO + 6 Oxidized ferredoxin + 3 H2O (R11579, EC 1.14.15.20). Catalysed by heme oxygenase (biliverdin-producing, ferredoxin): FND50_22380.
  Heme <=> Biliverdin-IX-delta. Heme + 3 Reduced acceptor + 3 Oxygen <=> Biliverdin-IX-delta + CO + Fe2+ + 3 Acceptor + 3 H2O (R11816, EC 1.14.99.58). Catalysed by heme oxygenase (biliverdin-IX-beta and delta-forming): FND50_26635.
  3-Phospho-D-glycerate <=> 3-Phospho-D-glyceroyl phosphate. ATP + 3-Phospho-D-glycerate <=> ADP + 3-Phospho-D-glyceroyl phosphate (R01512, EC 2.7.2.3). Catalysed by phosphoglycerate kinase: FND50_17990.
  3-Phospho-D-glycerate <=> 3-Phosphonooxypyruvate. 3-Phospho-D-glycerate + NAD+ <=> 3-Phosphonooxypyruvate + NADH + H+ (R01513, EC 1.1.1.95). Catalysed by D-3-phosphoglycerate dehydrogenase / 2-oxoglutarate reductase: FND50_14985.
  L-Serine <=> Pyruvate. L-Serine <=> Pyruvate + Ammonia (R00220, EC 4.3.1.17, 4.3.1.19). Catalysed by L-serine dehydratase: FND50_01965, FND50_27295, FND50_32170; threonine dehydratase: FND50_11550, ilvA (FND50_23300), FND50_27890.
  L-Serine <=> O-Phospho-L-serine. O-Phospho-L-serine + H2O <=> L-Serine + Orthophosphate (R00582, EC 3.1.3.3). Catalysed by phosphoserine phosphatase: serB (FND50_14775), FND50_33455.
  O-Phospho-L-serine <=> 3-Phosphonooxypyruvate. O-Phospho-L-serine + 2-Oxoglutarate <=> 3-Phosphonooxypyruvate + L-Glutamate (R04173, EC 2.6.1.52). Catalysed by phosphoserine aminotransferase: FND50_07725.
  L-Serine <=> L-Cysteine. L-Serine + Hydrogen sulfide <=> L-Cysteine + H2O (R00891, EC 4.2.1.22). Catalysed by cystathionine beta-synthase: FND50_11535.
  L-Serine <=> L-Cystathionine. L-Serine + L-Homocysteine <=> L-Cystathionine + H2O (R01290, EC 4.2.1.22). Catalysed by cystathionine beta-synthase: FND50_11535.
  L-Cystathionine <=> L-Cysteine. L-Cystathionine + H2O <=> L-Cysteine + Ammonia + 2-Oxobutanoate (R01001, EC 4.4.1.1). Catalysed by cystathionine gamma-lyase: FND50_15065.
  L-Cystathionine <=> L-Homocysteine. L-Cystathionine + H2O <=> L-Homocysteine + Ammonia + Pyruvate (R01286, EC 4.4.1.13). Catalysed by cysteine-S-conjugate beta-lyase: FND50_19100.
  L-Homocysteine <=> L-Methionine. 5-Methyltetrahydrofolate + L-Homocysteine <=> Tetrahydrofolate + L-Methionine (R00946, EC 2.1.1.13). Catalysed by 5-methyltetrahydrofolate--homocysteine methyltransferase: metH (FND50_22260).
  2-(2'-Methylthio)ethylmalic acid <=> 3-(2'-Methylthio)ethylmalic acid (R08620, EC 4.2.1.170). Catalysed by 3-isopropylmalate/(R)-2-methylmalate dehydratase large subunit: leuC.
  2-Oxo-5-methylthiopentanoic acid <=> Homomethionine. 2-Oxo-5-methylthiopentanoic acid + L-Amino acid <=> Homomethionine + 2-Oxo acid (R08622, EC 2.6.1.-). Catalysed by branched-chain amino acid aminotransferase: FND50_04460, FND50_23710, FND50_32475.
  L-Homocysteine <=> L-Methionine. 5-Methyltetrahydropteroyltri-L-glutamate + L-Homocysteine <=> Tetrahydropteroyltri-L-glutamate + L-Methionine (R04405, EC 2.1.1.14). Catalysed by 5-methyltetrahydropteroyltriglutamate--homocysteine methyltransferase: metE (FND50_07380), metE (FND50_28795).
  D-Glycerate <=> 2-Phospho-D-glycerate. D-Glycerate + ATP <=> 2-Phospho-D-glycerate + ADP (R08572, EC 2.7.1.165). Catalysed by glycerate 2-kinase: FND50_07350, FND50_23680, FND50_30275, FND50_31215.
  2-Phospho-D-glycerate <=> Phosphoenolpyruvate. 2-Phospho-D-glycerate <=> Phosphoenolpyruvate + H2O (R00658, EC 4.2.1.11). Catalysed by enolase 1/2/3: FND50_11185.
  2-Phospho-D-glycerate <=> 3-Phospho-D-glycerate (R01518, EC 5.4.2.11). Catalysed by 2,3-bisphosphoglycerate-dependent phosphoglycerate mutase: FND50_28580.
  Ammonia <=> L-Glutamine. L-Glutamine + H2O <=> L-Glutamate + Ammonia (R00256, EC 3.5.1.2, 6.3.5.5). Catalysed by glutaminase: glsA (FND50_16440); carbamoyl-phosphate synthase large subunit: carB; carbamoyl-phosphate synthase small subunit: carA; phosphoribosylformylglycinamidine synthase subunit PurQ / glutaminase: purQ (FND50_06925).
  L-Proline <=> (S)-1-Pyrroline-5-carboxylate. L-Proline + NAD+ <=> (S)-1-Pyrroline-5-carboxylate + NADH + H+ (R01248, EC 1.5.1.2). Catalysed by pyrroline-5-carboxylate reductase: FND50_28530.
  L-Proline <=> (S)-1-Pyrroline-5-carboxylate. L-Proline + NADP+ <=> (S)-1-Pyrroline-5-carboxylate + NADPH + H+ (R01251, EC 1.5.1.2). Catalysed by pyrroline-5-carboxylate reductase: FND50_28530.
  L-Proline <=> (S)-1-Pyrroline-5-carboxylate. L-Proline + Quinone <=> (S)-1-Pyrroline-5-carboxylate + Hydroquinone (R01253, EC 1.5.5.2). Catalysed by proline dehydrogenase: FND50_12170, FND50_20365.
  ATP + Glycerol <=> ADP + sn-Glycerol 3-phosphate (R00847, EC 2.7.1.30). Catalysed by glycerol kinase: glpK (FND50_13865).
  Links sn-Glycerol 3-phosphate and Glycerol. sn-Glycerol 3-phosphate + H2O <=> Glycerol + Orthophosphate (R00841, EC 3.1.3.21). Catalysed by glycerol-1-phosphatase: FND50_22655.
  Links 1-Acylglycerol and Glycerol. 1-Acylglycerol + H2O <=> Glycerol + Fatty acid (R01351, EC 3.1.1.23). Catalysed by acylglycerol lipase: FND50_29980.
  Links D-Glyceraldehyde and D-Glycerate. D-Glyceraldehyde + NAD+ + H2O <=> D-Glycerate + NADH + H+ (R01752, EC 1.2.1.3). Catalysed by aldehyde dehydrogenase (NAD+): FND50_06165, FND50_08645, FND50_17015, FND50_21585, FND50_32705, FND50_33410, FND50_33505, FND50_33510, FND50_33610.
  CDP-diacylglycerol <=> Phosphatidylserine. CDP-diacylglycerol + L-Serine <=> CMP + Phosphatidylserine (R01800, EC 2.7.8.8). Catalysed by CDP-diacylglycerol---serine O-phosphatidyltransferase: pssA (FND50_28985).
  Phosphatidylserine <=> Phosphatidylethanolamine. Phosphatidylserine <=> Phosphatidylethanolamine + CO2 (R02055, EC 4.1.1.65). Catalysed by phosphatidylserine decarboxylase: FND50_28980.
  Phosphatidate <=> CDP-diacylglycerol. CTP + Phosphatidate <=> Diphosphate + CDP-diacylglycerol (R01799, EC 2.7.7.41). Catalysed by phosphatidate cytidylyltransferase: FND50_15360.
  Phosphatidate <=> 1-Acyl-sn-glycerol 3-phosphate. Phosphatidate + CoA <=> 1-Acyl-sn-glycerol 3-phosphate + Acyl-CoA (R02241, EC 2.3.1.51). Catalysed by 1-acyl-sn-glycerol-3-phosphate acyltransferase: FND50_03140, FND50_23550.
  1,2-Diacyl-sn-glycerol <=> Phosphatidate. ATP + 1,2-Diacyl-sn-glycerol <=> ADP + Phosphatidate (R02240, EC 2.7.1.107). Catalysed by diacylglycerol kinase (ATP): FND50_08200.
  Links Triacylglycerol and 1,2-Diacyl-sn-glycerol. Triacylglycerol + CoA <=> 1,2-Diacyl-sn-glycerol + Acyl-CoA (R02251, EC 2.3.1.20). Catalysed by wax synthase / diacylglycerol O-acyltransferase: FND50_09305, FND50_10595, FND50_14205, FND50_16505, FND50_16880, FND50_18595, FND50_18600, FND50_18680, FND50_18930, FND50_19135, FND50_20820, FND50_20950, FND50_21945, FND50_26335, FND50_32455; diacylglycerol O-acyltransferase / trehalose O-mycolyltransferase / mycolyltransferase Ag85: FND50_02575, FND50_02580, FND50_07550.
  ADP <=> ATP. ATP + NDP <=> ADP + Nucleoside triphosphate (R00331, EC 2.7.4.6). Catalysed by nucleoside-diphosphate kinase: FND50_24550.
  L-Ornithine <=> L-Glutamate 5-semialdehyde. L-Ornithine + 2-Oxoglutarate <=> L-Glutamate 5-semialdehyde + L-Glutamate (R00667, EC 2.6.1.13). Catalysed by ornithine--oxo-acid transaminase: rocD (FND50_13370).
  L-Glutamate 5-semialdehyde <=> L-Glutamyl 5-phosphate. L-Glutamate 5-semialdehyde + Orthophosphate + NADP+ <=> L-Glutamyl 5-phosphate + NADPH + H+ (R03313, EC 1.2.1.41). Catalysed by glutamate-5-semialdehyde dehydrogenase: FND50_24475.
  N-Acetyl-L-glutamate 5-semialdehyde <=> N-Acetyl-L-glutamate 5-phosphate. N-Acetyl-L-glutamate 5-semialdehyde + Orthophosphate + NADP+ <=> N-Acetyl-L-glutamate 5-phosphate + NADPH + H+ (R03443, EC 1.2.1.38). Catalysed by N-acetyl-gamma-glutamyl-phosphate reductase: FND50_22750.
  N-Methylputrescine <=> 1-Methylpyrrolinium. N-Methylputrescine + Oxygen + H+ <=> 1-Methylpyrrolinium + Hydrogen peroxide + Ammonia (R04027, EC 1.4.3.21). Catalysed by primary-amine oxidase: FND50_10320, FND50_31385, FND50_31800.
  S-Adenosylmethioninamine + Putrescine <=> Spermidine. S-Adenosylmethioninamine + Putrescine <=> 5'-Methylthioadenosine + Spermidine (R01920, EC 2.5.1.16). Catalysed by spermidine synthase: FND50_29760.
  sn-Glycerol 3-phosphate <=> Glycerone phosphate. sn-Glycerol 3-phosphate + NAD+ <=> Glycerone phosphate + NADH + H+ (R00842, EC 1.1.1.94). Catalysed by glycerol-3-phosphate dehydrogenase (NAD(P)+): FND50_15060, FND50_30180.
  sn-Glycerol 3-phosphate <=> Glycerone phosphate. sn-Glycerol 3-phosphate + NADP+ <=> Glycerone phosphate + NADPH + H+ (R00844, EC 1.1.1.94). Catalysed by glycerol-3-phosphate dehydrogenase (NAD(P)+): FND50_15060, FND50_30180.
  sn-Glycerol 3-phosphate <=> Glycerone phosphate. sn-Glycerol 3-phosphate + FAD <=> Glycerone phosphate + FADH2 (R00848, EC 1.1.5.3). Catalysed by glycerol-3-phosphate dehydrogenase: FND50_13870, FND50_16030.
  sn-Glycerol 3-phosphate <=> 1-Acyl-sn-glycerol 3-phosphate. sn-Glycerol 3-phosphate + Acyl-CoA <=> 1-Acyl-sn-glycerol 3-phosphate + CoA (R00851, EC 2.3.1.15). Catalysed by glycerol-3-phosphate O-acyltransferase: FND50_10590.
  D-Ribulose 5-phosphate <=> D-Xylulose 5-phosphate (R01529, EC 5.1.3.1). Catalysed by ribulose-phosphate 3-epimerase: rpe (FND50_17935).

Name of this pathway: Biosynthesis of secondary metabolites - Rhodococcus sp. WB9
KEGG pathway rhwb01110
